Pathway: Metabolic pathways - Stenotrophomonas indicatrix (part 8 of 8)
KEGG pathway sinc01100
Organism: Stenotrophomonas indicatrix (Prokaryotes > Bacteria > other Gammaproteobacteria > Stenotrophomonas)
Genes are placed on KEGG's reference pathway by orthology. The organism may not use every step.

Further reactions
* Glutathione <=> (5-L-Glutamyl)-L-amino acid. Glutathione + L-Amino acid <=> Cys-Gly + (5-L-Glutamyl)-L-amino acid (R01262, EC 2.3.2.2). Catalysed by gamma-glutamyltranspeptidase / glutathione hydrolase: ggt, ywrD.
* Glutathione <=> R-S-Glutathione. RX + Glutathione <=> Halide + R-S-Glutathione (R03522, EC 2.5.1.18). Catalysed by glutathione S-transferase: gst_1 (DAIF1_08530), gstB_1 (DAIF1_14440), yfcG_1 (DAIF1_17800), yfcG_2 (DAIF1_27410), gst_2 (DAIF1_27530), DAIF1_32850, DAIF1_36880, gstB_2 (DAIF1_37380), gstB_3 (DAIF1_41780).
* R-S-Glutathione <=> R-S-Cysteinylglycine. R-S-Glutathione + H2O <=> R-S-Cysteinylglycine + L-Glutamate (R03916, EC 2.3.2.2). Catalysed by gamma-glutamyltranspeptidase / glutathione hydrolase: ggt, ywrD.
* R-S-Cysteinylglycine <=> S-Substituted L-cysteine. R-S-Cysteinylglycine + H2O <=> S-Substituted L-cysteine + Glycine (R04951, EC 3.4.11.1). Catalysed by leucyl aminopeptidase: pepA_1, pepA_2.
* Glutathione disulfide <=> Glutathione. 2 Glutathione + NADP+ <=> Glutathione disulfide + NADPH + H+ (R00115, EC 1.8.1.7). Catalysed by glutathione reductase (NADPH): garB (DAIF1_29980).
* Glutathione disulfide <=> Glutathione. Hydrogen peroxide + 2 Glutathione <=> Glutathione disulfide + 2 H2O (R00274, EC 1.11.1.9). Catalysed by glutathione peroxidase: DAIF1_27200, gpx1 (DAIF1_27610), btuE (DAIF1_41750).
* Glutathione disulfide <=> Glutathione. 2 Glutathione + ROOH <=> Glutathione disulfide + H2O + ROH (R12578, EC 1.11.1.27). Catalysed by glutaredoxin/glutathione-dependent peroxiredoxin: garA (DAIF1_31440).
* L-Fucose <=> L-Fucono-1,5-lactone. L-Fucose + NAD+ <=> L-Fucono-1,5-lactone + NADH + H+ (R08926, EC 1.1.1.122). Catalysed by D-threo-aldose 1-dehydrogenase: pld1.
* Nitroalkane <=> Nitrite. Ethylnitronate + Oxygen + Reduced FMN <=> Acetaldehyde + Nitrite + FMN + H2O (R00025, EC 1.13.12.16). Catalysed by nitronate monooxygenase: DAIF1_12250.
* Peptide <=> L-Proline. Peptide + H2O <=> L-Proline + Peptide (R00135, EC 3.4.11.5). Catalysed by proline iminopeptidase: pip_1 (DAIF1_07510), pip_2 (DAIF1_22840).
* 4-Hydroxy-2-oxoglutarate <=> Glyoxylate. 4-Hydroxy-2-oxoglutarate <=> Pyruvate + Glyoxylate (R00470, EC 4.1.3.42). Catalysed by 2-dehydro-3-deoxyphosphogluconate aldolase / (4S)-4-hydroxy-2-oxoglutarate aldolase: eda_1, eda_2.
* L-Asparagine <=> L-Aspartate. L-Asparagine + H2O <=> L-Aspartate + Ammonia (R00485, EC 3.5.1.1). Catalysed by L-asparaginase: DAIF1_07700; L-asparaginase / beta-aspartyl-peptidase: iaaA (DAIF1_07940).
* L-Asparagine <=> L-Aspartate. ATP + L-Aspartate + L-Glutamine + H2O <=> AMP + Diphosphate + L-Asparagine + L-Glutamate (R00578, EC 6.3.5.4). Catalysed by asparagine synthase (glutamine-hydrolysing): asnB_1 (DAIF1_05340), asnB_2 (DAIF1_13620), asnB_3 (DAIF1_27390).
* ITP <=> IMP. ITP + H2O <=> IMP + Diphosphate (R00720, EC 3.6.1.66). Catalysed by XTP/dITP diphosphohydrolase: DAIF1_33920; nucleoside triphosphate diphosphatase: mazG.
* ITP <=> IDP. ATP + IDP <=> ADP + ITP (R00722, EC 2.7.4.6). Catalysed by nucleoside-diphosphate kinase: ndk.
* Ethanol <=> Acetaldehyde. Ethanol + NADP+ <=> Acetaldehyde + NADPH + H+ (R00746, EC 1.1.1.2). Catalysed by alcohol dehydrogenase (NADP+): adhc1 (DAIF1_35170).
* Ethanol <=> Acetaldehyde. Ethanol + NAD+ <=> Acetaldehyde + NADH + H+ (R00754, EC 1.1.1.1). Catalysed by S-(hydroxymethyl)glutathione dehydrogenase / alcohol dehydrogenase: frmA; alcohol dehydrogenase, propanol-preferring: adhT.
* D-Ribose <=> D-Ribose 5-phosphate. ATP + D-Ribose <=> ADP + D-Ribose 5-phosphate (R01051, EC 2.7.1.15). Catalysed by ribokinase: rbsK (DAIF1_07030).
* ADP-ribose <=> D-Ribose 5-phosphate. ADP-ribose + H2O <=> AMP + D-Ribose 5-phosphate (R01054, EC 3.6.1.13, 3.6.1.-). Catalysed by ADP-ribose diphosphatase: DAIF1_07560; ADP compounds hydrolase: nudE (DAIF1_32110).
* O-Acetyl-L-homoserine <=> L-Homocysteine. O-Acetyl-L-homoserine + Hydrogen sulfide <=> L-Homocysteine + Acetate (R01287, EC 2.5.1.49). Catalysed by O-acetylhomoserine (thiol)-lyase: mdeA.
* 2-Oxosuccinamate <=> Oxaloacetate. 2-Oxosuccinamate + H2O <=> Oxaloacetate + Ammonia (R00348, EC 3.5.1.3). Catalysed by omega-amidase: yafV.
* 5-Methylcytosine <=> Thymine. 5-Methylcytosine + H2O <=> Thymine + Ammonia (R01411, EC 3.5.4.1). Catalysed by cytosine/creatinine deaminase: tadA_3.
* 1,4-beta-D-Xylan <=> D-Xylose. D-Xylose + 1,4-beta-D-Xylan <=> 1,4-beta-D-Xylan + H2O (R01433, EC 3.2.1.37). Catalysed by xylan 1,4-beta-xylosidase: DAIF1_00390, DAIF1_21440.
* D-Xylose <=> D-Xylulose (R01432, EC 5.3.1.5). Catalysed by xylose isomerase: xylA.
* Cob(I)alamin <=> Cobamide coenzyme. ATP + Cob(I)alamin <=> Triphosphate + Cobamide coenzyme (R01492, EC 2.5.1.17). Catalysed by cob(I)alamin adenosyltransferase: cobO.
* Deoxycytidine <=> dCMP. dCMP + H2O <=> Deoxycytidine + Orthophosphate (R01664, EC 3.1.3.5). Catalysed by 5'-nucleotidase: DAIF1_27040; 5'/3'-nucleotidase: surE.
* Pyridoxal <=> Pyridoxamine. Pyridoxamine + H2O + Oxygen <=> Pyridoxal + Ammonia + Hydrogen peroxide (R01710, EC 1.4.3.5). Catalysed by pyridoxamine 5'-phosphate oxidase: pdxH.
* Pyridoxal <=> Pyridoxine. Pyridoxine + Oxygen <=> Pyridoxal + Hydrogen peroxide (R01711, EC 1.4.3.5). Catalysed by pyridoxamine 5'-phosphate oxidase: pdxH.
* (R)-S-Lactoylglutathione <=> (R)-Lactate. (R)-S-Lactoylglutathione + H2O <=> Glutathione + (R)-Lactate (R01736, EC 3.1.2.6). Catalysed by hydroxyacylglutathione hydrolase: gloB_2 (DAIF1_09090).
* 2-Keto-D-gluconic acid <=> D-Gluconic acid. D-Gluconic acid + NADP+ <=> 2-Keto-D-gluconic acid + NADPH + H+ (R01739, EC 1.1.1.215). Catalysed by glyoxylate/hydroxypyruvate/2-ketogluconate reductase: ghrB.
* O-Acetyl-L-homoserine <=> L-Homoserine. Acetyl-CoA + L-Homoserine <=> CoA + O-Acetyl-L-homoserine (R01776, EC 2.3.1.31). Catalysed by homoserine O-acetyltransferase/O-succinyltransferase: DAIF1_28100, metXS.
* Quinate <=> 3-Dehydroquinate. Quinate + PQQ <=> PQQH2 + 3-Dehydroquinate (R01873, EC 1.1.5.8). Catalysed by quinate dehydrogenase (quinone): quiA.
* O-Acetyl-L-homoserine <=> L-Homocysteine. O-Acetyl-L-homoserine + Thiosulfate + Thioredoxin + H+ <=> L-Homocysteine + Sulfite + Thioredoxin disulfide + Acetate (R02026). Catalysed by cystathionine gamma-synthase: metB; O-acetylhomoserine (thiol)-lyase: mdeA.
* Arachidonate <=> Phosphatidylcholine. Phosphatidylcholine + H2O <=> 1-Acyl-sn-glycero-3-phosphocholine + Arachidonate (R01317, EC 3.1.1.4). Catalysed by phospholipase A1/A2: DAIF1_27510.
* Nicotinamide-beta-riboside <=> Nicotinamide D-ribonucleotide. Nicotinamide D-ribonucleotide + H2O <=> Nicotinamide-beta-riboside + Orthophosphate (R02323, EC 3.1.3.5). Catalysed by 5'-nucleotidase: DAIF1_27040; 5'/3'-nucleotidase: surE.
* Nicotinamide D-ribonucleotide <=> NAD+. NAD+ + H2O <=> AMP + Nicotinamide D-ribonucleotide (R00103, EC 3.6.1.22, 3.6.1.9). Catalysed by NAD+ diphosphatase: nudC; nucleoside triphosphate diphosphatase: mazG.
* Nicotinamide D-ribonucleotide <=> NAD+. ATP + Nicotinamide D-ribonucleotide <=> Diphosphate + NAD+ (R00137, EC 2.7.7.1, 2.7.7.18). Catalysed by nicotinate-nucleotide adenylyltransferase: nadD; HTH-type transcriptional regulator, transcriptional repressor of NAD biosynthesis genes: nadR.
* Nicotinamide D-ribonucleotide <=> Nicotinate D-ribonucleotide. Nicotinamide D-ribonucleotide + H2O <=> Nicotinate D-ribonucleotide + Ammonia (R02322, EC 3.5.1.42). Catalysed by nicotinamide-nucleotide amidase: pncC (DAIF1_15640).
* Nicotinamide-beta-riboside <=> Nicotinamide D-ribonucleotide. ATP + Nicotinamide-beta-riboside <=> ADP + Nicotinamide D-ribonucleotide (R02324, EC 2.7.1.22). Catalysed by HTH-type transcriptional regulator, transcriptional repressor of NAD biosynthesis genes: nadR.
* 2-Dehydro-3-deoxy-L-rhamnonate <=> 2,4-Diketo-3-deoxy-L-fuconate. 2-Dehydro-3-deoxy-L-rhamnonate + NAD+ <=> 2,4-Diketo-3-deoxy-L-fuconate + NADH + H+ (R11339, EC 1.1.1.401). Catalysed by 2-dehydro-3-deoxy-L-rhamnonate dehydrogenase (NAD+): linC (DAIF1_25010).
* Deoxyuridine <=> dUMP. ATP + Deoxyuridine <=> ADP + dUMP (R02099, EC 2.7.1.21). Catalysed by thymidine kinase: tdk.
* Deoxyuridine <=> dUMP. dUMP + H2O <=> Deoxyuridine + Orthophosphate (R02102, EC 3.1.3.5). Catalysed by 5'-nucleotidase: DAIF1_27040; 5'/3'-nucleotidase: surE.
* (R)-S-Lactoylglutathione <=> Methylglyoxal. (R)-S-Lactoylglutathione <=> Glutathione + Methylglyoxal (R02530, EC 4.4.1.5). Catalysed by lactoylglutathione lyase: cetB (DAIF1_10910), gloA (DAIF1_36200).
* beta-D-Fructose 6-phosphate <=> alpha-D-Glucose 6-phosphate. alpha-D-Glucose 6-phosphate <=> beta-D-Fructose 6-phosphate (R02740, EC 5.3.1.9). Catalysed by glucose-6-phosphate isomerase: pgi.
* 2-Deoxy-D-ribose 5-phosphate <=> Deoxyribose. 2-Deoxy-D-ribose 5-phosphate + ADP <=> Deoxyribose + ATP (R02750, EC 2.7.1.15). Catalysed by ribokinase: rbsK.
* 3-Oxoacyl-[acyl-carrier protein] <=> (3R)-3-Hydroxyacyl-[acyl-carrier protein]. (3R)-3-Hydroxyacyl-[acyl-carrier protein] + NADP+ <=> 3-Oxoacyl-[acyl-carrier protein] + NADPH + H+ (R02767, EC 1.1.1.100). Catalysed by 3-oxoacyl-[acyl-carrier protein] reductase: fabG_1, budC, fabG_3, fabG_4, fabG_5, fabG_8, fabG_9.
* (3R)-3-Hydroxyacyl-[acyl-carrier protein] <=> trans-2,3-Dehydroacyl-[acyl-carrier protein]. (3R)-3-Hydroxyacyl-[acyl-carrier protein] <=> trans-2,3-Dehydroacyl-[acyl-carrier protein] + H2O (R10208, EC 4.2.1.59). Catalysed by 3-hydroxyacyl-[acyl-carrier protein] dehydratase / trans-2-decenoyl-[acyl-carrier protein] isomerase: fabA; 3-hydroxyacyl-[acyl-carrier-protein] dehydratase: fabZ.
* UDP-N-acetylmuramoyl-L-alanyl-gamma-D-glutamyl-L-lysine <=> UDPMurNAc(oyl-L-Ala-D-gamma-Glu-L-Lys-D-Ala-D-Ala). ATP + UDP-N-acetylmuramoyl-L-alanyl-gamma-D-glutamyl-L-lysine + D-Alanyl-D-alanine <=> ADP + Orthophosphate + UDPMurNAc(oyl-L-Ala-D-gamma-Glu-L-Lys-D-Ala-D-Ala) (R04573, EC 6.3.2.10). Catalysed by UDP-N-acetylmuramoyl-tripeptide--D-alanyl-D-alanine ligase: murF.
* UDPMurNAc(oyl-L-Ala-D-gamma-Glu-L-Lys-D-Ala-D-Ala) <=> MurAc(oyl-L-Ala-D-gamma-Glu-L-Lys-D-Ala-D-Ala)-diphospho-undecaprenol. UDPMurNAc(oyl-L-Ala-D-gamma-Glu-L-Lys-D-Ala-D-Ala) + di-trans,poly-cis-Undecaprenyl phosphate <=> UMP + MurAc(oyl-L-Ala-D-gamma-Glu-L-Lys-D-Ala-D-Ala)-diphospho-undecaprenol (R05629, EC 2.7.8.13). Catalysed by phospho-N-acetylmuramoyl-pentapeptide-transferase: mraY.
* MurAc(oyl-L-Ala-D-gamma-Glu-L-Lys-D-Ala-D-Ala)-diphospho-undecaprenol <=> Undecaprenyl-diphospho-N-acetylmuramoyl-(N-acetylglucosamine)-L-alanyl-gamma-D-glutamyl-L-lysyl-D-alanyl-D-alanine. MurAc(oyl-L-Ala-D-gamma-Glu-L-Lys-D-Ala-D-Ala)-diphospho-undecaprenol + UDP-N-acetyl-alpha-D-glucosamine <=> Undecaprenyl-diphospho-N-acetylmuramoyl-(N-acetylglucosamine)-L-alanyl-gamma-D-glutamyl-L-lysyl-D-alanyl-D-alanine + UDP (R05662, EC 2.4.1.227). Catalysed by UDP-N-acetylglucosamine--N-acetylmuramyl-(pentapeptide) pyrophosphoryl-undecaprenol N-acetylglucosamine transferase: murG.
* XTP <=> Xanthosine 5'-phosphate. XTP + H2O <=> Xanthosine 5'-phosphate + Diphosphate (R02720, EC 3.6.1.66). Catalysed by XTP/dITP diphosphohydrolase: DAIF1_33920.
* Tropine <=> Tropinone. Tropine + NADP+ <=> Tropinone + NADPH + H+ (R02832, EC 1.1.1.206). Catalysed by tropinone reductase I: fabG_7 (DAIF1_37310).
* Pantetheine <=> Pantetheine 4'-phosphate. ATP + Pantetheine <=> ADP + Pantetheine 4'-phosphate (R02971, EC 2.7.1.33). Catalysed by type III pantothenate kinase: coaX.
* Leukotriene B4 <=> Leukotriene A4. Leukotriene A4 + H2O <=> Leukotriene B4 (R03057, EC 3.3.2.6). Catalysed by leukotriene-A4 hydrolase: DAIF1_35850.
* UDP-N-acetylmuramoyl-L-alanine <=> UDP-N-acetylmuramate. ATP + UDP-N-acetylmuramate + L-Alanine <=> ADP + Orthophosphate + UDP-N-acetylmuramoyl-L-alanine (R03193, EC 6.3.2.8). Catalysed by UDP-N-acetylmuramate--alanine ligase: murC (DAIF1_06730).
* O-Acetyl-L-homoserine <=> L-Cystathionine. O-Acetyl-L-homoserine + L-Cysteine <=> L-Cystathionine + Acetate (R03217, EC 2.5.1.48). Catalysed by cystathionine gamma-synthase: metB.
* 2-Carboxy-2,5-dihydro-5-oxofuran-2-acetate <=> 3-Carboxy-cis,cis-muconate (R03307, EC 5.5.1.2). Catalysed by 3-carboxy-cis,cis-muconate cycloisomerase: pcaB (DAIF1_17910).
* 3-Carboxy-cis,cis-muconate <=> 3,4-Dihydroxybenzoate. 3,4-Dihydroxybenzoate + Oxygen <=> 3-Carboxy-cis,cis-muconate (R01631, EC 1.13.11.3). Catalysed by protocatechuate 3,4-dioxygenase, alpha subunit: pcaG (DAIF1_17900); protocatechuate 3,4-dioxygenase, beta subunit: pcaH (DAIF1_17890).
* 2-Carboxy-2,5-dihydro-5-oxofuran-2-acetate <=> 2-Oxo-2,3-dihydrofuran-5-acetate. 2-Carboxy-2,5-dihydro-5-oxofuran-2-acetate <=> 2-Oxo-2,3-dihydrofuran-5-acetate + CO2 (R03470, EC 4.1.1.44). Catalysed by 4-carboxymuconolactone decarboxylase: DAIF1_17930.
* 3'-AMP <=> Adenosine. 3'-AMP + H2O <=> Adenosine + Orthophosphate (R01562, EC 3.1.3.6). Catalysed by 5'/3'-nucleotidase: surE.
* 3'-UMP <=> Uridine. 3'-UMP + H2O <=> Uridine + Orthophosphate (R01877, EC 3.1.3.6). Catalysed by 5'/3'-nucleotidase: surE.
* Carbamate <=> Carbamoyl phosphate. ATP + Carbamate <=> ADP + Carbamoyl phosphate (R01395, EC 6.3.5.5). Catalysed by carbamoyl-phosphate synthase large subunit: carB; carbamoyl-phosphate synthase small subunit: carA.
* L-Selenocysteine <=> L-Alanine + Hydrogen selenide. L-Selenocysteine + Reduced acceptor <=> Hydrogen selenide + L-Alanine + Acceptor (R03599, EC 4.4.1.16). Catalysed by cysteine desulfurase / selenocysteine lyase: sufS_1 (DAIF1_10410).
* Linoleate <=> Phosphatidylcholine. Phosphatidylcholine + H2O <=> 1-Acyl-sn-glycero-3-phosphocholine + Linoleate (R07064, EC 3.1.1.4). Catalysed by phospholipase A1/A2: DAIF1_27510.
* Glutaminyl-tRNA <=> L-Glutamine. ATP + L-Glutamine + tRNA(Gln) <=> AMP + Diphosphate + Glutaminyl-tRNA (R03652, EC 6.1.1.18). Catalysed by glutaminyl-tRNA synthetase: glnS (DAIF1_07410).
* Phylloquinone <=> Phylloquinol. Phylloquinone + NADH + H+ <=> Phylloquinol + NAD+ (R03816, EC 1.6.5.2). Catalysed by NAD(P)H dehydrogenase (quinone): kefG, DAIF1_19790, kefF; NAD(P)H dehydrogenase (quinone): DAIF1_07720.
* 3'-CMP <=> Cytidine. 3'-CMP + H2O <=> Cytidine + Orthophosphate (R02370, EC 3.1.3.6). Catalysed by 5'/3'-nucleotidase: surE.
* 3-Hydroxyisovaleryl-CoA <=> 3-Methylcrotonyl-CoA. 3-Hydroxyisovaleryl-CoA <=> 3-Methylcrotonyl-CoA + H2O (R04137, EC 4.2.1.17). Catalysed by 3-hydroxyacyl-CoA dehydrogenase / enoyl-CoA hydratase / 3-hydroxybutyryl-CoA epimerase: fadJ.
* Globoside <=> alpha-D-Galactosyl-(1->4)-beta-D-galactosyl-(1->4)-beta-D-glucosyl-(1<->1)-ceramide. alpha-D-Galactosyl-(1->4)-beta-D-galactosyl-(1->4)-beta-D-glucosyl-(1<->1)-ceramide + N-Acetyl-D-galactosamine <=> Globoside + H2O (R04184, EC 3.2.1.52). Catalysed by hexosaminidase: DAIF1_35480.
* (2S,3S)-3-Hydroxy-2-methylbutanoyl-CoA <=> 2-Methylacetoacetyl-CoA. (2S,3S)-3-Hydroxy-2-methylbutanoyl-CoA + NAD+ <=> 2-Methylacetoacetyl-CoA + NADH + H+ (R04203, EC 1.1.1.35). Catalysed by 3-hydroxyacyl-CoA dehydrogenase / enoyl-CoA hydratase / 3-hydroxybutyryl-CoA epimerase: fadJ.
* (2S,3S)-3-Hydroxy-2-methylbutanoyl-CoA <=> 2-Methylbut-2-enoyl-CoA. (2S,3S)-3-Hydroxy-2-methylbutanoyl-CoA <=> 2-Methylbut-2-enoyl-CoA + H2O (R04204, EC 4.2.1.17). Catalysed by 3-hydroxyacyl-CoA dehydrogenase / enoyl-CoA hydratase / 3-hydroxybutyryl-CoA epimerase: fadJ.
* 4-Hydroxyphenylethanol <=> 4-Hydroxyphenylacetaldehyde. 4-Hydroxyphenylethanol + NAD+ <=> 4-Hydroxyphenylacetaldehyde + NADH + H+ (R04304, EC 1.1.1.90). Catalysed by aryl-alcohol dehydrogenase: xylB_2.
* O-1-Alk-1-enyl-2-acyl-sn-glycero-3-phosphoethanolamine <=> 1-Alkenyl-2-acylglycerol. O-1-Alk-1-enyl-2-acyl-sn-glycero-3-phosphoethanolamine + H2O <=> 1-Alkenyl-2-acylglycerol + Ethanolamine phosphate (R07381, EC 3.1.4.3). Catalysed by phospholipase C: plcN.
* N-Acetyl-D-galactosaminyl-(N-acetylneuraminyl)-D-galactosyl-D-glucosylceramide <=> GM3. N-Acetyl-D-galactosaminyl-(N-acetylneuraminyl)-D-galactosyl-D-glucosylceramide + H2O <=> GM3 + N-Acetyl-D-galactosamine (R04586, EC 3.2.1.52). Catalysed by hexosaminidase: DAIF1_35480.
* Phenylpropanoate <=> cis-3-(Carboxy-ethyl)-3,5-cyclo-hexadiene-1,2-diol. Phenylpropanoate + Oxygen + NADH + H+ <=> cis-3-(Carboxy-ethyl)-3,5-cyclo-hexadiene-1,2-diol + NAD+ (R06782, EC 1.14.12.19). Catalysed by 3-phenylpropionate/trans-cinnamate dioxygenase ferredoxin component: todB.
* Se-Methyl-L-selenocysteine <=> Methaneselenol. Se-Methyl-L-selenocysteine + H2O <=> Pyruvate + Ammonia + Methaneselenol (R09366, EC 4.4.1.1). Catalysed by cystathionine gamma-lyase: metC.
* L-Selenocysteine <=> L-Selenocystathionine. O-Phosphorylhomoserine + L-Selenocysteine <=> L-Selenocystathionine + Orthophosphate (R04944, EC 2.5.1.48). Catalysed by cystathionine gamma-synthase: metB.
* Selenohomocysteine <=> L-Selenomethionine. Selenohomocysteine + 5-Methyltetrahydropteroyltri-L-glutamate <=> L-Selenomethionine + Tetrahydropteroyltri-L-glutamate (R09365, EC 2.1.1.13, 2.1.1.14). Catalysed by 5-methyltetrahydrofolate--homocysteine methyltransferase: metH_1, metH_2; 5-methyltetrahydropteroyltriglutamate--homocysteine methyltransferase: xecA1.
* L-Selenomethionine <=> Methaneselenol. L-Selenomethionine + H2O <=> Methaneselenol + Ammonia + 2-Oxobutanoate (R04770, EC 4.4.1.1). Catalysed by cystathionine gamma-lyase: metC.
* L-Selenomethionine <=> Selenomethionyl-tRNA(Met). ATP + L-Selenomethionine + tRNA(Met) <=> AMP + Diphosphate + Selenomethionyl-tRNA(Met) (R04773, EC 6.1.1.10). Catalysed by methionyl-tRNA synthetase: metG (DAIF1_30480).
* L-Selenocysteine <=> L-Selenocystathionine. O-Succinyl-L-homoserine + L-Selenocysteine <=> L-Selenocystathionine + Succinate (R04946, EC 2.5.1.48). Catalysed by cystathionine gamma-synthase: metB.
* GA2 <=> Lactosylceramide. GA2 + H2O <=> Lactosylceramide + N-Acetyl-D-galactosamine (R03492, EC 3.2.1.52). Catalysed by hexosaminidase: DAIF1_35480.
* Guanosine 3'-phosphate <=> Guanosine. Guanosine 3'-phosphate + H2O <=> Guanosine + Orthophosphate (R02148, EC 3.1.3.6). Catalysed by 5'/3'-nucleotidase: surE.
* trans-3-Chloroallyl aldehyde <=> trans-3-Chloro-2-propene-1-ol. trans-3-Chloro-2-propene-1-ol + NAD+ <=> trans-3-Chloroallyl aldehyde + NADH + H+ (R05233, EC 1.1.1.1). Catalysed by S-(hydroxymethyl)glutathione dehydrogenase / alcohol dehydrogenase: frmA; alcohol dehydrogenase, propanol-preferring: adhT.
* cis-3-Chloroallyl aldehyde <=> cis-3-Chloro-2-propene-1-ol. cis-3-Chloro-2-propene-1-ol + NAD+ <=> cis-3-Chloroallyl aldehyde + NADH + H+ (R05234, EC 1.1.1.1). Catalysed by S-(hydroxymethyl)glutathione dehydrogenase / alcohol dehydrogenase: frmA; alcohol dehydrogenase, propanol-preferring: adhT.
* cis-2-Chloro-4-carboxymethylenebut-2-en-1,4-olide <=> 2-Chloromaleylacetate. cis-2-Chloro-4-carboxymethylenebut-2-en-1,4-olide + H2O <=> 2-Chloromaleylacetate (R05511, EC 3.1.1.45). Catalysed by carboxymethylenebutenolidase: clcD.
* 1-(1-Alkenyl)-sn-glycero-3-phosphoethanolamine <=> O-1-Alk-1-enyl-2-acyl-sn-glycero-3-phosphoethanolamine. O-1-Alk-1-enyl-2-acyl-sn-glycero-3-phosphoethanolamine + H2O <=> 1-(1-Alkenyl)-sn-glycero-3-phosphoethanolamine + Carboxylate (R07379, EC 3.1.1.4). Catalysed by phospholipase A1/A2: DAIF1_27510.
* 4-Fluoromuconolactone <=> 2-Maleylacetate. 4-Fluoromuconolactone + H2O <=> 2-Maleylacetate + Hydrofluoric acid (R08121, EC 3.1.1.45). Catalysed by carboxymethylenebutenolidase: clcD.
* Linamarin <=> Acetone cyanohydrin. Linamarin + H2O <=> Acetone cyanohydrin + beta-D-Glucose (R10040, EC 3.2.1.21). Catalysed by beta-glucosidase: DAIF1_03870, xyl3A, DAIF1_21480, DAIF1_25080.
* (S)-2-Aminobutanoate <=> 2-Oxobutanoate. (S)-2-Aminobutanoate + 2-Oxoglutarate <=> 2-Oxobutanoate + L-Glutamate (R10991, EC 2.6.1.42). Catalysed by branched-chain amino acid aminotransferase: ilvE.
* (S)-2-Aminobutanoate <=> gamma-L-Glutamyl-L-2-aminobutyrate. ATP + L-Glutamate + (S)-2-Aminobutanoate <=> ADP + Orthophosphate + gamma-L-Glutamyl-L-2-aminobutyrate (R10993, EC 6.3.2.2). Catalysed by glutamate---cysteine ligase: egtA.
* gamma-L-Glutamyl-L-2-aminobutyrate <=> Ophthalmate. ATP + gamma-L-Glutamyl-L-2-aminobutyrate + Glycine <=> ADP + Orthophosphate + Ophthalmate (R10994, EC 6.3.2.3). Catalysed by glutathione synthase: gshB.
* H. pylori KDO2-lipid IVA <=> Stearoyl-KDO2-lipid IVA. Octadecanoyl-[acyl-carrier protein] + H. pylori KDO2-lipid IVA <=> Stearoyl-KDO2-lipid IVA + Acyl-carrier protein (R12193, EC 2.3.1.-). Catalysed by Kdo2-lipid IVA lauroyltransferase/acyltransferase: lpxL_1, lpxL_2.
* UDP-N-acetylmuramoyl-L-alanine <=> UDP-N-acetyl-alpha-D-muramoyl-L-alanyl-L-glutamate. ATP + UDP-N-acetylmuramoyl-L-alanine + L-Glutamate <=> ADP + Orthophosphate + UDP-N-acetyl-alpha-D-muramoyl-L-alanyl-L-glutamate (R12272, EC 6.3.2.53). Catalysed by UDP-N-acetylmuramoyl-L-alanine---L-glutamate ligase: murD (DAIF1_10570).
* UDP-N-acetyl-alpha-D-muramoyl-L-alanyl-L-glutamate <=> UDP-N-acetylmuramoyl-L-alanyl-D-glutamate. ATP + UDP-N-acetyl-alpha-D-muramoyl-L-alanyl-L-glutamate + H2O <=> AMP + Diphosphate + UDP-N-acetylmuramoyl-L-alanyl-D-glutamate (R12271, EC 5.1.1.23). Catalysed by UDP-N-acetyl-alpha-D-muramoyl-L-alanyl-L-glutamate epimerase: DAIF1_10560.
* Daidzin <=> Daidzein. Daidzin + H2O <=> Daidzein + beta-D-Glucose (R13051, EC 3.2.1.21). Catalysed by beta-glucosidase: DAIF1_03870, xyl3A, DAIF1_21480, DAIF1_25080.
* Acyl-[acyl-carrier protein] + Malonyl-[acyl-carrier protein] <=> 3-Oxoacyl-[acyl-carrier protein] + CO2 + Acyl-carrier protein (R02768, EC 2.3.1.179, 2.3.1.41). Catalysed by 3-oxoacyl-[acyl-carrier-protein] synthase I: fabB_1, DAIF1_40510; 3-oxoacyl-[acyl-carrier-protein] synthase II: fabF_1, fabF_2, fabB_2.

Other genes on the map
* petA (DAIF1_14470): ubiquinol-cytochrome c reductase iron-sulfur subunit [K00411; EC 7.1.1.8]
* petB (DAIF1_14480): cytochrome b [K00412]
* petC (DAIF1_14490): ammonia monooxygenase gamma subunit [K00413]
* DAIF1_28160: membrane bound YbgT-like protein [K00424; EC 7.1.1.7]
* DAIF1_00550: fatty acid desaturase [K00507; EC 1.14.19.1]
* DAIF1_22510: fatty acid desaturase [K00507; EC 1.14.19.1]
* atpB (DAIF1_36410): ATP synthase subunit a [K02108]
* atpF (DAIF1_36390): ATP synthase subunit b [K02109]
* atpH_2 (DAIF1_36400): ATP synthase subunit c [K02110]
* atpA (DAIF1_36370): ATP synthase subunit alpha [K02111; EC 7.1.2.2, 7.2.2.1]
* atpD1 (DAIF1_36350): ATP synthase subunit beta 1 [K02112; EC 7.1.2.2, 7.2.2.1]
* atpH_1 (DAIF1_36380): ATP synthase subunit delta [K02113]
* atpC (DAIF1_36340): ATP synthase epsilon chain [K02114]
* atpG (DAIF1_36360): ATP synthase gamma chain [K02115]
* ctaG (DAIF1_03700): cytochrome c oxidase assembly protein CtaG [K02258]
* ctaD (DAIF1_03680): cytochrome c oxidase subunit 1 [K02274; EC 7.1.1.9]
* DAIF1_03670: cytochrome C oxidase subunit II, periplasmic domain [K02275; EC 7.1.1.9]
* ctaE (DAIF1_03710): cytochrome c oxidase subunit 3 [K02276; EC 7.1.1.9]
* cyoC_1 (DAIF1_12150): cytochrome bo(3) ubiquinol oxidase subunit 3 [K02299]
* cyoC_2 (DAIF1_39340): cytochrome bo(3) ubiquinol oxidase subunit 3 [K02299]
* cyoD_1 (DAIF1_12160): cytochrome bo(3) ubiquinol oxidase subunit 4 [K02300]
* cyoD_2 (DAIF1_39330): cytochrome bo(3) ubiquinol oxidase subunit 4 [K02300]
* DAIF1_37170: O-antigen ligase [K02847; EC 2.4.99.26]
* ftsI (DAIF1_06670): peptidoglycan D,D-transpeptidase FtsI [K03587; EC 3.4.16.4]
* mtgA (DAIF1_31820): biosynthetic peptidoglycan transglycosylase [K03814; EC 2.4.99.28]
* yjlD (DAIF1_37410): NADH dehydrogenase-like protein YjlD [K03885; EC 1.6.5.9]
* mrcB (DAIF1_32260): penicillin-binding protein 1B [K05365; EC 2.4.99.28, 3.4.16.4]
* mrcA (DAIF1_33700): penicillin-binding protein 1A [K05366; EC 2.4.99.28, 3.4.16.4]
* pbpC (DAIF1_31460): penicillin-binding protein 1C [K05367; EC 2.4.99.28]
* mrdA (DAIF1_35750): peptidoglycan D,D-transpeptidase MrdA [K05515; EC 3.4.16.4]
* dacC (DAIF1_35670): D-alanyl-D-alanine carboxypeptidase DacC [K07258; EC 3.4.16.4]
* dacA (DAIF1_37680): D-alanyl-D-alanine carboxypeptidase DacA [K07258; EC 3.4.16.4]
* DAIF1_11700: D-alanyl-D-alanine carboxypeptidase [K07260; EC 3.4.17.14]
* DAIF1_01720: hypothetical protein [K08738]
* desA3 (DAIF1_24290): NADPH-dependent stearoyl-CoA 9-desaturase [K22769; EC 1.14.19.-]
* DAIF1_24300: NADPH oxidoreductase [K22770]

Modules complete in this genome
* Valine/isoleucine biosynthesis, pyruvate => valine / 2-oxobutanoate => isoleucine (M00019)
* Shikimate pathway, phosphoenolpyruvate + erythrose-4P => chorismate (M00022)
* Tryptophan biosynthesis, chorismate => tryptophan (M00023)
* Phenylalanine biosynthesis, chorismate => phenylpyruvate => phenylalanine (M00024)
* Tyrosine biosynthesis, chorismate => HPP => tyrosine (M00025)
* Riboflavin biosynthesis, plants and bacteria, GTP => riboflavin/FMN/FAD (M00125)
* Tetrahydrofolate biosynthesis, GTP => THF (M00126)
* Histidine biosynthesis, PRPP => histidine (M00026)
* Ornithine biosynthesis, glutamate => ornithine (M00028)
* Methionine degradation (M00035)
* De novo purine biosynthesis, PRPP + glutamine => IMP (M00048)
* Adenine ribonucleotide biosynthesis, IMP => ADP,ATP (M00049)
* Guanine ribonucleotide biosynthesis, IMP => GDP,GTP (M00050)
* Pyrimidine ribonucleotide biosynthesis, UMP => UDP/UTP,CDP/CTP (M00052)
* Deoxyribonucleotide biosynthesis, ADP/GDP/CDP/UDP => dATP/dGTP/dCTP/dUTP (M00053)
* Methionine salvage pathway (M00034)
* Leucine degradation, leucine => acetoacetate + acetyl-CoA (M00036)
* beta-Oxidation, acyl-CoA synthesis (M00086)
* CMP-KDO biosynthesis, ribulose-5P => CMP-KDO (M00063)
* Cytochrome bd ubiquinol oxidase (M00153)
* Cysteine biosynthesis, homocysteine + serine => cysteine (M00338)
* Tyrosine degradation, tyrosine => homogentisate (M00044)
* Histidine degradation, histidine => N-formiminoglutamate => glutamate (M00045)
* NADH:quinone oxidoreductase, prokaryotes (M00144)
* Succinate dehydrogenase, prokaryotes (M00149)
* Citrate cycle, first carbon oxidation, oxaloacetate => 2-oxoglutarate (M00010)
* Citrate cycle, second carbon oxidation, 2-oxoglutarate => oxaloacetate (M00011)
* Glyoxylate cycle (M00012)
* Glycolysis, core module involving three-carbon compounds (M00002)
* Pentose phosphate pathway (Pentose phosphate cycle) (M00004)
* PRPP biosynthesis, ribose-5P => PRPP (M00005)
* Pentose phosphate pathway, oxidative phase, glucose-6P => ribulose-5P (M00006)
* Glycolysis (Embden-Meyerhof pathway), glucose => pyruvate (M00001)
* Glutathione biosynthesis, glutamate => glutathione (M00118)
* Pantothenate biosynthesis, valine/L-aspartate => pantothenate (M00119)
* Pentose phosphate pathway, non-oxidative phase, fructose-6P => ribose-5P (M00007)
* Entner-Doudoroff pathway, glucose-6P => glyceraldehyde-3P + pyruvate (M00008)
* Citrate cycle (TCA cycle, Krebs cycle) (M00009)
* Proline biosynthesis, glutamate => proline (M00015)
* Lysine biosynthesis, succinyl-DAP pathway, aspartate => lysine (M00016)
* Threonine biosynthesis, aspartate => homoserine => threonine (M00018)
* Coenzyme A biosynthesis, pantothenate => CoA (M00120)
* Heme biosynthesis, plants and bacteria, glutamate => heme (M00121)
* Biotin biosynthesis, pimeloyl-ACP/CoA => biotin (M00123)
* Cytochrome bc1 complex respiratory unit (M00151)
* Cytochrome c oxidase, prokaryotes (M00155)
* UDP-Glc biosynthesis, Glc => UDP-Glc (M00549)
* Betaine biosynthesis, choline => betaine (M00555)
* Glycine cleavage system (M00621)
* Cytochrome o ubiquinol oxidase (M00417)
* Isoleucine biosynthesis, threonine => 2-oxobutanoate => isoleucine (M00570)
* F-type ATPase, prokaryotes and chloroplasts (M00157)
* Leucine biosynthesis, 2-oxoisovalerate => 2-oxoisocaproate (M00432)
* Fatty acid biosynthesis, initiation (M00082)
* Fatty acid biosynthesis, elongation (M00083)
* CAM (Crassulacean acid metabolism), dark (M00168)
* Pyruvate oxidation, pyruvate => acetyl-CoA (M00307)
* beta-Oxidation (M00087)
* Phosphatidylethanolamine (PE) biosynthesis, PA => PS => PE (M00093)
* dTDP-L-Rha biosynthesis, Glc-1P => dTDP-L-Rha (M00793)
* Arginine biosynthesis, glutamate => acetylcitrulline => arginine (M00845)
* Lipoic acid biosynthesis, plants and bacteria, octanoyl-ACP => dihydrolipoyl-E2/H (M00881)
* Pyrimidine deoxyribonucleotide biosynthesis, UDP => dTTP (M00938)
* Proline degradation, proline => glutamate (M00970)
* UDP-GlcNAc biosynthesis, prokaryotes, Fru-6P => UDP-GlcNAc (M00909)
* Adenine ribonucleotide degradation, AMP => Urate (M00958)
* UDP-MurNAc biosynthesis, Fru-6P => UDP-MurNAc (M00995)
* PreQ1 biosynthesis, GTP => 7-Aminomethyl-7-deazaguanine (M00988)
* UDP-GlcA/GalA biosynthesis, UDP-Glc => UDP-GlcA => UDP-GalA (M00999)
* UDP-MurNAc biosynthesis, anhMurNAc => UDP-MurNAc (M00996)
* Methylcitrate cycle (M00982)
* GDP-Man biosynthesis, Fru-6P => GDP-Man (M01000)

Related pathways
* Glycolysis / Gluconeogenesis; Citrate cycle (TCA cycle); Pentose phosphate pathway; Pentose and glucuronate interconversions; Fructose and mannose metabolism; Galactose metabolism; Ascorbate and aldarate metabolism; Fatty acid biosynthesis; Fatty acid degradation; Ubiquinone and other terpenoid-quinone biosynthesis; Oxidative phosphorylation; Arginine biosynthesis; Purine metabolism; Pyrimidine metabolism; Alanine, aspartate and glutamate metabolism; Glycine, serine and threonine metabolism; Monobactam biosynthesis; Cysteine and methionine metabolism; Valine, leucine and isoleucine degradation; Valine, leucine and isoleucine biosynthesis; Lysine biosynthesis; Lysine degradation; Penicillin and cephalosporin biosynthesis; Arginine and proline metabolism; Carbapenem biosynthesis; Histidine metabolism; Tyrosine metabolism; Phenylalanine metabolism; Chlorocyclohexane and chlorobenzene degradation; Benzoate degradation; Fluorobenzoate degradation; Tryptophan metabolism; Phenylalanine, tyrosine and tryptophan biosynthesis; Novobiocin biosynthesis; beta-Alanine metabolism; Taurine and hypotaurine metabolism; Selenocompound metabolism; Cyanoamino acid metabolism; D-Amino acid metabolism; Glutathione metabolism; Starch and sucrose metabolism; Other glycan degradation; Amino sugar and nucleotide sugar metabolism; Streptomycin biosynthesis; Polyketide sugar unit biosynthesis; Acarbose and validamycin biosynthesis; Lipopolysaccharide biosynthesis; O-Antigen nucleotide sugar biosynthesis; Exopolysaccharide biosynthesis; Peptidoglycan biosynthesis; Teichoic acid biosynthesis; Glycerolipid metabolism; Inositol phosphate metabolism; Glycerophospholipid metabolism; Ether lipid metabolism; Arachidonic acid metabolism; alpha-Linolenic acid metabolism; Sphingolipid metabolism; Pyruvate metabolism; Xylene degradation; Toluene degradation; Chloroalkane and chloroalkene degradation; Naphthalene degradation; Aminobenzoate degradation; Glyoxylate and dicarboxylate metabolism; Nitrotoluene degradation; Propanoate metabolism; Styrene degradation; Butanoate metabolism; C5-Branched dibasic acid metabolism; One carbon pool by folate; Methane metabolism; Carbon fixation by Calvin cycle; Other carbon fixation pathways; Thiamine metabolism; Riboflavin metabolism; Vitamin B6 metabolism; Nicotinate and nicotinamide metabolism; Pantothenate and CoA biosynthesis; Biotin metabolism; Lipoic acid metabolism; Folate biosynthesis; Porphyrin metabolism; Terpenoid backbone biosynthesis; Pinene, camphor and geraniol degradation; Nitrogen metabolism; Sulfur metabolism; Caprolactam degradation; Degradation of flavonoids; Biosynthesis of various plant secondary metabolites; Biosynthesis of unsaturated fatty acids; Biosynthesis of siderophore group nonribosomal peptides
